A KEGG organism pathway
Organism: Myxococcus stipitatus (Prokaryotes > Bacteria > Myxococcota > Myxococcus)
The steps and any description are KEGG's general ones. This genome's genes are matched to them by orthology.
Only part of this genome's gene assignments is listed here.

[Reactions]
- 2-Hydroxymuconate semialdehyde => 2-Hydroxymuconate. 2-Hydroxymuconate semialdehyde + NAD+ + H2O <=> 2-Hydroxymuconate + NADH + H+ (R02762, EC 1.2.1.85). Catalysed by aminomuconate-semialdehyde/2-hydroxymuconate-6-semialdehyde dehydrogenase: MYSTI_00939.
- 2-Hydroxy-5-methyl-cis,cis-muconic semialdehyde => 2-Hydroxy-5-methyl-cis,cis-muconate. 2-Hydroxy-5-methyl-cis,cis-muconic semialdehyde + NAD+ + H2O <=> 2-Hydroxy-5-methyl-cis,cis-muconate + NADH + H+ (R05353, EC 1.2.1.85). Catalysed by aminomuconate-semialdehyde/2-hydroxymuconate-6-semialdehyde dehydrogenase: MYSTI_00939.
- 2-Oxo-2,3-dihydrofuran-5-acetate => 3-Oxoadipate. 2-Oxo-2,3-dihydrofuran-5-acetate + H2O <=> 3-Oxoadipate (R02991, EC 3.1.1.24). Catalysed by 3-oxoadipate enol-lactonase: MYSTI_07970.
- 1-Hydroxymethylnaphthalene => 1-Naphthaldehyde. 1-Hydroxymethylnaphthalene + NAD+ <=> 1-Naphthaldehyde + NADH + H+ (R06917, EC 1.1.1.1). Catalysed by S-(hydroxymethyl)glutathione dehydrogenase / alcohol dehydrogenase: MYSTI_03745; alcohol dehydrogenase, propanol-preferring: MYSTI_00474.
- (2-Naphthyl)methanol => 2-Naphthaldehyde. (2-Naphthyl)methanol + NAD+ <=> 2-Naphthaldehyde + NADH + H+ (R06927, EC 1.1.1.1). Catalysed by S-(hydroxymethyl)glutathione dehydrogenase / alcohol dehydrogenase: MYSTI_03745; alcohol dehydrogenase, propanol-preferring: MYSTI_00474.

The pathway described above: Degradation of aromatic compounds - Myxococcus stipitatus
KEGG pathway msd01220
Class: Pathway map
